Path2Models BMID000000142041: Pyruvate metabolism
Organism: Streptococcus pneumoniae (strain AP200)
36 reactions and 41 genes.
The model assigns no subsystems; reactions are grouped by the KEGG pathway of their KEGG reaction, so a group may be only a fragment of its pathway. Arrows are two-way because the pipeline did not curate directions.

- methylglyoxal + glutathione ⇌ (R)-S-lactoylglutathionate(1-) in the intracellular. (R)-S-Lactoylglutathione methylglyoxal-lyase (isomerizing) (EC 4.4.1.5), encoded by SPAP_0994.
- H(+) + malonyl-CoA(5-) + ADP + phosphate ⇌ acetyl-CoA(4-) + ATP + bicarbonate in the intracellular. Acetyl-CoA:carbon-dioxide ligase (ADP-forming) (EC 6.4.1.2), encoded by SPAP_0441 or SPAP_0443 or SPAP_0444 or SPAP_0445.
- dihydrolipoylprotein + acetyl-CoA(4-) ⇌ CoA + [Dihydrolipoyllysine-residue acetyltransferase] S-acetyldihydrolipoyllysine in the intracellular. acetyl-CoA:enzyme N6-(dihydrolipoyl)lysine S-acetyltransferase (EC 2.3.1.12), encoded by SPAP_1052 or SPAP_1050 or SPAP_1051 or SPAP_1053.
- H(+) + [Dihydrolipoyllysine-residue acetyltransferase] S-acetyldihydrolipoyllysine + Thiamine diphosphate ⇌ 2-Hydroxyethyl-ThPP + Enzyme N6-(lipoyl)lysine in the intracellular. R03270 (EC 1.2.4.1), encoded by SPAP_1050 or SPAP_1051 or SPAP_1052 or SPAP_1053.
- H(+) + H(+) + pyruvate + Thiamine diphosphate ⇌ CO(2) + 2-Hydroxyethyl-ThPP in the intracellular. pyruvate:thiamin diphosphate acetaldehydetransferase (decarboxylating) (EC 1.2.4.1, 2.2.1.6, 4.1.1.1), encoded by SPAP_1050 or SPAP_1051 or SPAP_0459 or SPAP_0460 or SPAP_1052 or SPAP_1053 or MetaCyc_GHDB_1048_MONOMER or MetaCyc_GHDB_1049_MONOMER.
- H(+) + oxaloacetate + phosphate ⇌ CO(2) + H2O + phosphoenolpyruvate in the intracellular. phosphate:oxaloacetate carboxy-lyase (adding phosphate;phosphoenolpyruvate-forming) (EC 4.1.1.31), encoded by SPAP_1127.
- H(+) + pyruvate + dioxygen + phosphate ⇌ CO(2) + hydrogen peroxide + acetyl phosphate(2-) in the intracellular. Pyruvate:oxygen 2-oxidoreductase (phosphorylating) (EC 1.2.3.3), encoded by SPAP_0706.
- CoA + acetyl phosphate(2-) ⇌ acetyl-CoA(4-) + phosphate in the intracellular. acetyl-CoA:phosphate acetyltransferase (EC 2.3.1.8), encoded by SPAP_1093 or MetaCyc_GHDB_1091_MONOMER.
- H2O + acetyl-CoA(4-) + 3-methyl-2-oxobutanoate ⇌ H(+) + CoA + (2S)-2-isopropylmalate(2-) in the intracellular. acetyl-CoA:3-methyl-2-oxobutanoate C-acetyltransferase (thioester-hydrolysing, carboxymethyl-forming) (EC 2.3.3.13, 4.1.3.12), encoded by SPAP_1282 or SPAP_1283 or MetaCyc_GHDB_1280_MONOMER or MetaCyc_GHDB_1281_MONOMER.
- H(+) + NADH(2-) + acetyl-CoA(4-) ⇌ CoA + acetaldehyde + NAD(+) in the intracellular. acetaldehyde:NAD+ oxidoreductase (CoA-acetylating) (EC 1.2.1.10), encoded by SPAP_2052 or MetaCyc_GHDB_2050_MONOMER.
- H2O + acetaldehyde + NAD(+) ⇌ 2 H(+) + NADH(2-) + acetate in the intracellular. Acetaldehyde:NAD+ oxidoreductase (EC 1.17.1.4, 1.2.1.18, 1.2.1.19, 1.2.1.21, 1.2.1.22, 1.2.1.24, 1.2.1.28, 1.2.1.3, 1.2.1.31, 1.2.1.32, 1.2.1.36, 1.2.1.39, 1.2.1.41, 1.2.1.46, 1.2.1.47, 1.2.1.48, 1.2.1.5, 1.2.1.69, 1.2.1.8, 1.5.1.12), encoded by MetaCyc_GHDB_1072_MONOMER or MetaCyc_GHDB_2050_MONOMER.
- acetyl phosphate(2-) + ADP ⇌ acetate + ATP in the intracellular. ATP:acetate phosphotransferase (EC 2.7.2.1, 2.7.2.15), encoded by SPAP_2069 or MetaCyc_GHDB_2067_MONOMER.
- H2O + acetyl phosphate(2-) ⇌ H(+) + acetate + phosphate in the intracellular. Acetyl phosphate phosphohydrolase (EC 3.6.1.7), encoded by SPAP_1985.
- acetyl phosphate(2-) + phosphate ⇌ diphosphate(3-) + acetate in the intracellular. diphosphate:acetate phosphotransferase (EC 2.7.2.12), encoded by SPAP_2069.
- CO(2) + phosphoenolpyruvate + phosphate ⇌ diphosphate(3-) + oxaloacetate in the intracellular. diphosphate:oxaloacetate carboxy-lyase (transphosphorylating;phosphoenolpyruvate-forming) (EC 4.1.1.38), encoded by MetaCyc_GHDB_1125_MONOMER.
- pyruvate + (S)-malate ⇌ (S)-lactate + oxaloacetate in the intracellular. (S)-Lactate:oxaloacetate oxidoreductase (EC 1.1.99.7), encoded by SPAP_1246.
- H(+) + NADH(2-) + pyruvate ⇌ (S)-lactate + NAD(+) in the intracellular. (S)-Lactate:NAD+ oxidoreductase (EC 1.1.1.27), encoded by SPAP_1246 or MetaCyc_GHDB_410_MONOMER or MetaCyc_GHDB_688_MONOMER or MetaCyc_GHDB_690_MONOMER or MetaCyc_GHDB_1244_MONOMER.
- 2 H(+) + pyruvate + 2 ferrocytochrome c ⇌ (S)-lactate + 2 ferricytochrome c in the intracellular. (S)-Lactate:ferricytochrome-c 2-oxidoreductase (EC 1.1.2.3), encoded by SPAP_1246.
- H2O + (S)-lactaldehyde + NAD(+) ⇌ 2 H(+) + NADH(2-) + (S)-lactate in the intracellular. (S)-lactaldehyde:NAD+ oxidoreductase (EC 1.2.1.-, 1.2.1.21, 1.2.1.22), no gene assigned.
- H(+) + NADH(2-) + Enzyme N6-(lipoyl)lysine ⇌ dihydrolipoylprotein + NAD(+) in the intracellular. enzyme N6-(dihydrolipoyl)lysine:NAD+ oxidoreductase (EC 1.8.1.4), encoded by SPAP_1053 or SPAP_1050 or SPAP_1051 or SPAP_1052.
- H2O + NAD(+) + (R)-lactaldehyde ⇌ 2 H(+) + NADH(2-) + (R)-lactate in the intracellular. (R)-Lactaldehyde:NAD+ 2-oxidoreductase (EC 1.2.1.21, 1.2.1.23), no gene assigned.
- H(+) + NADH(2-) + pyruvate ⇌ (R)-lactate + NAD(+) in the intracellular. (R)-Lactate:NAD+ oxidoreductase (EC 1.1.1.28), no gene assigned.
- NAD(+) + (S)-malate ⇌ NADH(2-) + CO(2) + pyruvate in the intracellular. (S)-malate:NAD+ oxidoreductase (decarboxylating) (EC 1.1.1.38, 1.1.1.39, 1.1.1.40, 4.1.1.3), encoded by MetaCyc_GHDB_1244_MONOMER.
- H(+) + CO(2) + reduced ferredoxin + acetyl-CoA(4-) ⇌ CoA + oxidized ferredoxin + pyruvate in the intracellular. pyruvate:ferredoxin 2-oxidoreductase (CoA-acetylating) (EC 1.2.7.-, 1.2.7.1), encoded by SPAP_0300 or SPAP_0473 or SPAP_1050 or SPAP_1051 or SPAP_1052 or SPAP_1053.
- pyruvate + ATP ⇌ H(+) + ADP + phosphoenolpyruvate in the intracellular. ATP:pyruvate 2-O-phosphotransferase (EC 2.7.1.40), encoded by SPAP_0926 or SPAP_1969 or MetaCyc_GHDB_924_MONOMER.
- pyruvate + ribonucleoside triphosphate ⇌ ribonucleoside diphosphate + phosphoenolpyruvate in the intracellular. NTP:pyruvate O2-phosphotransferase (EC 2.7.1.40), encoded by SPAP_0926.
- CO(2) + ADP + phosphoenolpyruvate ⇌ ATP + oxaloacetate in the intracellular. ATP:oxaloacetate carboxy-lyase (transphosphorylating;phosphoenolpyruvate-forming) (EC 4.1.1.49), encoded by SPAP_1127 or MetaCyc_GHDB_1125_MONOMER.
- H(+) + oxaloacetate + GTP ⇌ CO(2) + GDP(2-) + phosphoenolpyruvate in the intracellular. GTP:oxaloacetate carboxy-lyase (adding GTP;phosphoenolpyruvate-forming) (EC 4.1.1.32), encoded by SPAP_1127 or MetaCyc_GHDB_1125_MONOMER.
- H(+) + CO(2) + phosphoenolpyruvate + IDP ⇌ ITP(3-) + oxaloacetate in the intracellular. ITP:oxaloacetate carboxy-lyase (adding ITP; phosphoenolpyruvate-forming) (EC 4.1.1.32, 4.1.1.49), encoded by SPAP_1127.
- H(+) + oxaloacetate + NADPH ⇌ NADP(+) + (S)-malate in the intracellular. (S)-malate:NADP+ oxidoreductase (EC 1.1.1.299, 1.1.1.82), encoded by MetaCyc_GHDB_1244_MONOMER.
- H2O + fumarate(2-) ⇌ (S)-malate in the intracellular. (S)-malate hydro-lyase (fumarate-forming) (EC 4.2.1.2), no gene assigned.
- CO(2) + pyruvate + NADPH ⇌ NADP(+) + (S)-malate in the intracellular. (S)-Malate:NADP+ oxidoreductase(oxaloacetate-decarboxylating) (EC 1.1.1.38, 1.1.1.39, 1.1.1.40, 4.1.1.3), encoded by MetaCyc_GHDB_1244_MONOMER.
- H(+) + NADH(2-) + oxaloacetate ⇌ NAD(+) + (S)-malate in the intracellular. (S)-malate:NAD+ oxidoreductase (EC 1.1.1.299, 1.1.1.37, 1.1.1.38), no gene assigned.
- H2O + pyruvate + ATP ⇌ 2 H(+) + AMP + phosphoenolpyruvate + phosphate in the intracellular. ATP:pyruvate,water phosphotransferase (EC 2.7.9.2), encoded by SPAP_0926 or MetaCyc_GHDB_770_MONOMER.
- CoA + pyruvate ⇌ acetyl-CoA(4-) + formate in the intracellular. Acetyl-CoA:formate C-acetyltransferase (EC 1.97.1.4, 2.3.1.54), encoded by SPAP_0300 or SPAP_0473 or SPAP_1050 or SPAP_1051 or SPAP_1052 or SPAP_1053 or MetaCyc_GHDB_299_MONOMER or MetaCyc_GHDB_472_MONOMER.
- H2O + 2-oxoglutarate + acetyl-CoA(4-) ⇌ H(+) + (2R)-homocitrate + CoA in the intracellular. acetyl-CoA:2-oxoglutarate C-acetyltransferase (thioester-hydrolysing, carboxymethyl forming) (EC 2.3.3.14, 4.1.3.21), encoded by MetaCyc_GHDB_1280_MONOMER or MetaCyc_GHDB_1281_MONOMER.

Genes: SPAP_1050, SPAP_1051, SPAP_0459, SPAP_0460, SPAP_1052, SPAP_1053, MetaCyc_GHDB_1048_MONOMER, MetaCyc_GHDB_1049_MONOMER, SPAP_1246, MetaCyc_GHDB_410_MONOMER, MetaCyc_GHDB_688_MONOMER, MetaCyc_GHDB_690_MONOMER, MetaCyc_GHDB_1244_MONOMER, SPAP_0926, SPAP_1969, MetaCyc_GHDB_924_MONOMER, SPAP_1282, SPAP_1283, MetaCyc_GHDB_1280_MONOMER, MetaCyc_GHDB_1281_MONOMER, SPAP_2052, MetaCyc_GHDB_2050_MONOMER, SPAP_1093, MetaCyc_GHDB_1091_MONOMER, SPAP_2069, MetaCyc_GHDB_2067_MONOMER, SPAP_1127, SPAP_0994, SPAP_0300, SPAP_0473, MetaCyc_GHDB_299_MONOMER, MetaCyc_GHDB_472_MONOMER, SPAP_0706, SPAP_0441, SPAP_0443, SPAP_0444, SPAP_0445, SPAP_1985, MetaCyc_GHDB_1125_MONOMER, MetaCyc_GHDB_770_MONOMER, MetaCyc_GHDB_1072_MONOMER